Amino sugar and nucleotide sugar metabolism in Helicobacter pylori PeCan18
Subsystem of 1163742.3 (emmamglass/PATHGENN), a genome-scale metabolic model of Helicobacter pylori PeCan18. It holds 16 reactions and 12 genes.
The model file names no subsystems; reactions are grouped by the subsystem or pathway that their identifiers have in BiGG, VMH, KEGG or MetaCyc, so a group may be only a fragment of its pathway.
Gene identifiers with a prefix, such as hca:HPPC18_05385, appear to be sequence matches in KEGG and can belong to other species.

1. Udp-4-Amino-4,6-Dideoxy-N-Acetyl-Beta-L-Altrosamine:2-Oxoglutarate Aminotransferase (rxn16666_c), EC 2.6.1.92
   UDP-2-acetamido-4-amino-2,4,6-trideoxy-beta-L-altrose + 2-Oxoglutarate ⇌ UDP-2-acetamido-2,6-dideoxy-beta-L-arabino-4-hexulose + L-Glutamate  (cytosol)
   Genes: hca:HPPC18_05385

2. UDP-2,4-bis(acetamido)-2,4,6-trideoxy-beta-L-altropyranose hydrolase (rxn16675_c), EC 3.6.1.57
   UDP-2,4-bis(acetamido)-2,4,6-trideoxy-beta-L-altropyranose + H2O ⇌ 2,4-Bis(acetamido)-2,4,6-trideoxy-beta-L-altropyranose + UDP  (cytosol)
   Genes: hca:HPPC18_01650

3. phosphoenolpyruvate:2,4-bis(acetylamino)-2,4,6-trideoxy-beta-L-altropyranose transferase (phosphate-hydrolysing, 2,7-acetylamino-transfering, 2-carboxy-2-oxoethyl-forming) (rxn16682_c), EC 2.5.1.97
   H2O + Phosphoenolpyruvate + 2,4-Bis(acetamido)-2,4,6-trideoxy-beta-L-altropyranose → 5,7-Bis(acetylamino)-3,5,7,9-tetradeoxy-L-glycero-alpha-L-manno-2-nonulopyranosonic acid + Phosphate  (cytosol)
   Genes: hca:HPPC18_00890

4. CTP:pseudaminate cytidylyltransferase (rxn16684_c), EC 2.7.7.81
   5,7-Bis(acetylamino)-3,5,7,9-tetradeoxy-L-glycero-alpha-L-manno-2-nonulopyranosonic acid + CTP → CMP-5,7-diacetamido-3,5,7,9-tetradeoxy-L-glycero-alpha-L-manno-non-2-ulopyranosonate + PPi + H+  (cytosol)
   Genes: hca:HPPC18_01645

5. chitobiose N-acetylglucosaminohydrolase (rxn15005_c), EC 3.2.1.52
   Chitobiose + H2O ⇌ 2 N-Acetyl-beta-D-glucosamine  (cytosol)
   Genes: gdj:Gdia_1396

6. UDP-N-acetylmuramate:NADP+ oxidoreductase (rxn02285_c), EC 1.1.1.158, 1.3.1.98
   UDP-MurNAc + NADP ⇌ NADPH + H+ + UDP-N-acetylglucosamine enolpyruvate  (cytosol)
   Genes: hca:HPPC18_07520

7. UDP-N-acetylmuramate:NADP+ oxidoreductase (rxn02284_c), EC 1.1.1.158, 1.3.1.98
   UDP-MurNAc + NAD ⇌ NADH + H+ + UDP-N-acetylglucosamine enolpyruvate  (cytosol)
   Genes: hca:HPPC18_07520

8. CTP:N-acetylneuraminate cytidylyltransferase (rxn15146_c), EC 2.7.7.43
   5-acetamido-3,5-dideoxy-D-glycero-beta-D-galacto-non-2-ulopyranosonate + CTP → CMP-N-acetylneuraminate + PPi + H+  (cytosol)
   Genes: cji:CJSA_1085

9. Ctp:N-Glycoloylneuraminate Cytidylyltransferase (rxn02943_c), EC 2.7.7.43
   NeuNGc + CTP → CMP-NeuNGc + PPi + H+  (cytosol)
   Genes: cji:CJSA_1085

10. Phosphoglucosamine Mutase (rxn32450_c), EC 5.4.2.10
   D-Glucosamine phosphate ⇌ D-Glucosamine1-phosphate  (cytosol)
   Genes: hca:HPPC18_00375

11. Glucosamine-1-Phosphate N-Acetyltransferase (rxn30020_c), EC 2.3.1.157
   D-Glucosamine1-phosphate + Acetyl-CoA → CoA + H+ + N-Acetyl-D-glucosamine1-phosphate  (cytosol)
   Genes: hca:HPPC18_03335

12. Udp-N-Acetylglucosamine Diphosphorylase (rxn30068_c), EC 2.7.7.23
   N-Acetyl-D-glucosamine1-phosphate + UTP ⇌ PPi + UDP-N-acetylglucosamine  (cytosol)
   Genes: hca:HPPC18_03335

13. Phosphoenolpyruvate:Udp-N-Acetyl-D-Glucosamine 1-Carboxyvinyl-Transferase (rxn00461_c), EC 2.5.1.7
   UDP-N-acetylglucosamine + Phosphoenolpyruvate → UDP-N-acetylglucosamine enolpyruvate + Phosphate  (cytosol)
   Genes: hca:HPPC18_03135

14. Udp-N-Acetylglucosamine Hydro-Lyase (Inverting; Udp-2-Acetamido-2,6-Dideoxy-Beta-L-Arabino-Hexos-4-Ulose-Forming) (rxn16543_c), EC 4.2.1.115
   UDP-N-acetylglucosamine → UDP-2-acetamido-2,6-dideoxy-beta-L-arabino-4-hexulose + H2O  (cytosol)
   Genes: hpb:HELPY_0515

15. CDP-4-dehydro-3,6-dideoxy-D-glucose:NAD+ 3-oxydoreductase (rxn02432_c), EC 1.17.1.1
   CDP-4-dehydro-3,6-dideoxy-D-glucose + H2O + NAD ⇌ CDP-4-dehydro-6-deoxy-D-glucose + NADH + H+  (cytosol)
   Genes: app:CAP2UW1_1324

16. CDP-4-dehydro-3,6-dideoxy-D-glucose:NADP+ 3-oxydoreductase (rxn02433_c), EC 1.17.1.1
   H2O + NADP + CDP-4-dehydro-3,6-dideoxy-D-glucose ⇌ NADPH + H+ + CDP-4-dehydro-6-deoxy-D-glucose  (cytosol)
   Genes: app:CAP2UW1_1324

Genes: hca:HPPC18_03135, hca:HPPC18_05385, hca:HPPC18_01650, gdj:Gdia_1396, hca:HPPC18_07520, hpb:HELPY_0515, hca:HPPC18_03335, hca:HPPC18_01645, hca:HPPC18_00890, cji:CJSA_1085, hca:HPPC18_00375, app:CAP2UW1_1324